AGORA 1.03 Methanosphaera stadtmanae DSM 3091: Tyrosine metabolism
Organism: Methanosphaera stadtmanae DSM 3091
4 reactions and 2 genes.

- L-Arogenate + NAD+ ⇌ CO2 + NADH + L-tyrosine in the cytosol. Arogenate dehydrogenase (NAD+), encoded by g.948.peg.448.
- 2-Oxoglutarate + L-tyrosine ⇌ 3-(4-hydroxyphenyl)pyruvate + L-glutamate(1-) in the cytosol. Tyrosine Transaminase (EC 2.6.1.1, 2.6.1.5, 2.6.1.57), encoded by 339860.6.peg.1272.
- NAD+ + Prephenate → 3-(4-hydroxyphenyl)pyruvate + CO2 + NADH in the cytosol. prephenate dehydrogenase (EC 1.3.1.12), encoded by g.948.peg.448.
- NADP+ + Prephenate → 3-(4-hydroxyphenyl)pyruvate + CO2 + NADPH in the cytosol. PrephenateNADP+ oxidoreductase(decarboxylating) (EC 1.3.1.13), encoded by g.948.peg.448.

Genes: g.948.peg.448, 339860.6.peg.1272